Recon4_BRCA (SysBioChalmers/EnzymeConstrained_humanModels): Purine metabolism
Organism: Homo sapiens
93 reactions and 134 genes.

reaction | equation | compartment | EC | gene rule | PMID
HMR_3998 | ADP + H2O => AMP + Pi | cytosol | 3.6.1.5, 3.6.1.6 | ENTPD2 or ENTPD1 or ENTPD3 or CANT1 or ENTPD5 or ENTPD8 or ENTPD4 or ENTPD6 | -
HMR_4000 | ATP => cAMP + PPi | cytosol | 4.6.1.1, 4.6.1.2 | GUCY1B1 or GUCY2C or ADCY2 or ADCY7 or ADCY4 or GUCY2D or ADCY3 or ADCY10 or GUCY1A2 or ADCY8 or NPR2 or ADCY9 or GUCY1A1 or ADCY1 or NPR1 or ADCY5 or ADCY6 | -
HMR_4014 | cAMP + H2O => AMP | cytosol | 3.1.4.17 | PDE4A or PDE8A or PDE6C or PDE4C or ENSG00000112541 or PDE8B or PDE4D or PDE1A or PDE1B or PDE11A or PDE6A or PDE6B or IL18BP or PDE5A or PDE6H or PDE3B or PDE1C or PDE6D or PDE9A or PDE7B or PDE3A or PDE4B or PDE6G or PDE2A or PDE7A | -
HMR_4002 | 2 ADP <=> AMP + ATP | cytosol | 2.7.4.3 | AK2 or AK6 or AK1 or AK7 or AK3 or AK5 or AK9 or AK4 or AK8 | -
HMR_4004 | 2 ADP <=> AMP + ATP | mitochondria | 2.7.4.3 | AK2 or AK6 or AK1 or AK7 or AK3 or AK5 or AK9 or AK4 or AK8 | -
HMR_4010 | AMP + H2O => adenosine + Pi | cytosol | 3.1.3.5 | ACP3 or NT5C2 or NT5C1A or NT5C3A or NT5C or NT5E or NT5C3B or RBAK or NT5C1B or NT5M | -
HMR_4012 | adenosine + ATP => ADP + AMP | cytosol | 2.7.1.20, 2.7.1.74 | ADK or DCK | -
HMR_4481 | adenosine + H2O => inosine + NH3 | cytosol | 3.5.4.4 | ADA2 or ADA | -
HMR_4574 | inosine + Pi <=> hypoxanthine + ribose-1-phosphate | cytosol | 2.4.2.1 | PNP | -
HMR_4418 | IMP + PPi <=> hypoxanthine + PRPP | cytosol | 2.4.2.8 | HPRT1 | -
HMR_4519 | H2O + hypoxanthine + NAD+ => H+ + NADH + xanthine | cytosol | 1.17.1.4 | XDH | -
HMR_4646 | H2O + NAD+ + xanthine => H+ + NADH + urate | cytosol | 1.17.1.4 | XDH | -
HMR_6602 | H2O2 + urate <=> alloxan + urea | cytosol | 1.11.1.7 | PRDX6 or EPX or PXDN or PXDNL or LPO | -
HMR_4649 | H2O + O2 + xanthine => H2O2 + urate | cytosol | 1.17.3.2 | XDH | -
HMR_4663 | Pi + xanthosine <=> ribose-1-phosphate + xanthine | cytosol | 2.4.2.1 | PNP | -
HMR_4651 | guanosine + Pi <=> guanine + ribose-1-phosphate | cytosol | 2.4.2.15, 2.4.2.1 | PNP | -
HMR_4452 | GMP + PPi <=> guanine + PRPP | cytosol | 2.4.2.8 | HPRT1 | -
HMR_4603 | 2-deoxy-D-ribose-1-phosphate + guanine <=> deoxyguanosine + Pi | cytosol | 2.4.2.1, 2.4.2.4 | TYMP or PNP | -
HMR_4600 | ATP + deoxyguanosine => ADP + dGMP | cytosol | 2.7.1.113 | DGUOK | -
HMR_4602 | dGMP + H2O => deoxyguanosine + Pi | cytosol | 3.1.3.5 | ACP3 or NT5C2 or NT5C1A or NT5C3A or NT5C or NT5E or NT5C3B or RBAK or NT5C1B or NT5M | -
HMR_5353 | ADP + dGDP <=> ATP + dGMP | cytosol | 2.7.4.8 | GUK1 | -
HMR_4085 | AMP + PPi <=> adenine + PRPP | cytosol | 2.4.2.7 | APRT | -
HMR_4695 | 2-deoxy-D-ribose-1-phosphate + adenine <=> deoxyadenosine + Pi | cytosol | 2.4.2.1, 2.4.2.4 | TYMP or PNP | -
HMR_4694 | deoxyadenosine + H2O => deoxyinosine + NH3 | cytosol | 3.5.4.4 | ADA2 or ADA | -
HMR_4709 | 2-deoxy-D-ribose-1-phosphate + hypoxanthine <=> deoxyinosine + Pi | cytosol | 2.4.2.1, 2.4.2.4 | TYMP or PNP | -
HMR_4406 | glutamine + H2O + PRPP => 5-phosphoribosylamine + glutamate + PPi | cytosol | 2.4.2.14 | PPAT | -
HMR_4799 | 5-phosphoribosylamine + ATP + glycine => ADP + GAR + Pi | cytosol | 6.3.4.13 | GART | -
HMR_4520 | H2O + hypoxanthine + O2 => H2O2 + xanthine | cytosol | 1.17.3.2 | XDH | -
HMR_4081 | AMP + H2O => adenosine + Pi | extracellular | 3.1.3.5 | ACP3 or NT5C2 or NT5C1A or NT5C3A or NT5C or NT5E or NT5C3B or RBAK or NT5C1B or NT5M | -
HMR_4482 | adenosine + H2O => inosine + NH3 | extracellular | 3.5.4.4 | ADA2 or ADA | -
HMR_4082 | AMP + H2O => adenosine + Pi | mitochondria | 3.1.3.5 | ACP3 or NT5C2 or NT5C1A or NT5C3A or NT5C or NT5E or NT5C3B or RBAK or NT5C1B or NT5M | -
HMR_4020 | ADP + GDP <=> ATP + GMP | cytosol | 2.7.4.8 | GUK1 | -
HMR_4419 | GMP + H+ + NADPH => IMP + NADP+ + NH3 | cytosol | 1.7.1.7 | GMPR2 or GMPR | -
HMR_4038 | FAICAR <=> H2O + IMP | cytosol | 3.5.4.10 | ATIC | -
HMR_4040 | H2O + IMP + NAD+ => H+ + NADH + xanthosine-5-phosphate | cytosol | 1.1.1.205 | IMPDH1 or IMPDH2 | -
HMR_4046 | ATP + glutamine + H2O + xanthosine-5-phosphate => AMP + glutamate + GMP + PPi | cytosol | 6.3.5.2 | GMPS | -
HMR_4449 | GMP + H2O => guanosine + Pi | cytosol | 3.1.3.5 | ACP3 or NT5C2 or NT5C1A or NT5C3A or NT5C or NT5E or NT5C3B or RBAK or NT5C1B or NT5M | -
HMR_4453 | ATP + NH3 + xanthosine-5-phosphate => AMP + GMP + PPi | cytosol | 6.3.4.1 | GMPS | -
HMR_4705 | H2O + xanthosine-5-phosphate => Pi + xanthosine | cytosol | 3.1.3.5 | ACP3 or NT5C2 or NT5C1A or NT5C3A or NT5C or NT5E or NT5C3B or RBAK or NT5C1B or NT5M | -
HMR_4042 | aspartate + GTP + IMP => adenylosuccinate + GDP + Pi | cytosol | 6.3.4.4 | ADSS2 or ADSS1 | -
HMR_4412 | AMP + fumarate <=> adenylosuccinate | cytosol | 4.3.2.2 | TNRC6B or ADSL | -
HMR_4417 | H2O + IMP => inosine + Pi | cytosol | 3.1.3.5 | ACP3 or NT5C2 or NT5C1A or NT5C3A or NT5C or NT5E or NT5C3B or RBAK or NT5C1B or NT5M | -
HMR_4022 | GTP => cGMP + PPi | cytosol | 4.6.1.1, 4.6.1.2 | GUCY1B1 or GUCY2C or ADCY2 or ADCY7 or ADCY4 or GUCY2D or ADCY3 or ADCY10 or GUCY1A2 or ADCY8 or NPR2 or ADCY9 or GUCY1A1 or ADCY1 or NPR1 or ADCY5 or ADCY6 | -
HMR_4048 | cGMP + H2O => GMP | cytosol | 3.1.4.17, 3.1.4.35 | PDE4A or PDE8A or PDE6C or PDE4C or ENSG00000112541 or PDE8B or PDE4D or PDE1A or PDE1B or PDE11A or PDE6A or PDE6B or IL18BP or PDE5A or PDE6H or PDE3B or PDE1C or PDE6D or PDE9A or PDE7B or PDE3A or PDE4B or PDE6G or PDE2A or PDE7A | -
HMR_4080 | AMP + H2O => IMP + NH3 | cytosol | 3.5.4.17, 3.5.4.6 | AMPD2 or AMPD1 or AMPD3 | -
HMR_4086 | AMP + PPi <=> adenine + PRPP | extracellular | 2.4.2.7 | APRT | -
HMR_4134 | GDP + H2O => GMP + Pi | extracellular | 3.6.1.5, 3.6.1.6, 3.6.1.42 | ENTPD2 or ENTPD1 or ENTPD3 or CANT1 or ENTPD5 or ENTPD8 or ENTPD4 or ENTPD6 | -
HMR_4450 | GMP + H2O => guanosine + Pi | extracellular | 3.1.3.5 | ACP3 or NT5C2 or NT5C1A or NT5C3A or NT5C or NT5E or NT5C3B or RBAK or NT5C1B or NT5M | -
HMR_4135 | ADP + GDP <=> ATP + GMP | mitochondria | 2.7.4.8 | GUK1 | -
HMR_4168 | GTP + H2O => GMP + PPi | cytosol | 3.6.1.19, 3.6.1.8 | ITPA | -
HMR_4171 | GDP + PEP => GTP + pyruvate | cytosol | 2.7.1.40 | PKM or PKLR | -
HMR_4290 | H2O + ITP => IDP + Pi | extracellular | 3.6.1.5 | ENTPD1 or ENTPD3 or ENTPD8 | -
HMR_4486 | glucose + ITP => glucose-6-phosphate + IDP | cytosol | 2.7.1.1 | HKDC1 or HK1 or HK2 or HK3 | -
HMR_4291 | ADP + ITP <=> ATP + IDP | cytosol | 2.7.4.6 | NME1-NME2 or NME3 or NME4 or NME5 or NME7 or NME6 or NME1 or NME2 | -
HMR_4488 | fructose + ITP => fructose-6-phosphate + IDP | cytosol | 2.7.1.1 | HKDC1 or HK1 or HK2 or HK3 | -
HMR_4492 | ITP + mannose => IDP + mannose-6-phosphate | cytosol | 2.7.1.1 | HKDC1 or HK1 or HK2 or HK3 | -
HMR_4495 | glucosamine + ITP => glucosamine-6-phosphate + IDP | cytosol | 2.7.1.1 | HKDC1 or HK1 or HK2 or HK3 | -
HMR_4611 | ATP + thioredoxin => dATP + H2O + oxidized thioredoxin | cytosol | 1.17.4.1 | RRM2B or TXN or RRM1 or RRM2 | -
HMR_4487 | dATP + glucose => dADP + glucose-6-phosphate | cytosol | 2.7.1.1 | HKDC1 or HK1 or HK2 or HK3 | -
HMR_4421 | dADP + PEP => dATP + pyruvate | cytosol | 2.7.1.40 | PKM or PKLR | -
HMR_4489 | dATP + fructose => dADP + fructose-6-phosphate | cytosol | 2.7.1.1 | HKDC1 or HK1 or HK2 or HK3 | -
HMR_4480 | ADP + dADP <=> ATP + dAMP | cytosol | 2.7.4.11, 2.7.4.3 | AK2 or ACADVL or AK6 or ACOX3 or AK1 or ACADM or AK7 or AK3 or ACAD8 or AK5 or AK9 or AK4 or AK8 or ACAD9 | -
HMR_4632 | dAMP + H2O => deoxyadenosine + Pi | cytosol | 3.1.3.5 | ACP3 or NT5C2 or NT5C1A or NT5C3A or NT5C or NT5E or NT5C3B or RBAK or NT5C1B or NT5M | -
HMR_4044 | ADP + dATP <=> ATP + dADP | cytosol | 2.7.4.6 | NME1-NME2 or NME3 or NME4 or NME5 or NME7 or NME6 or NME1 or NME2 | -
HMR_4493 | dATP + mannose => dADP + mannose-6-phosphate | cytosol | 2.7.1.1 | HKDC1 or HK1 or HK2 or HK3 | -
HMR_4496 | dATP + glucosamine => dADP + glucosamine-6-phosphate | cytosol | 2.7.1.1 | HKDC1 or HK1 or HK2 or HK3 | -
HMR_4612 | ADP + thioredoxin => dADP + H2O + oxidized thioredoxin | cytosol | 1.17.4.1 | RRM2B or TXN or RRM1 or RRM2 | -
HMR_4614 | GTP + thioredoxin => dGTP + H2O + oxidized thioredoxin | cytosol | 1.17.4.1 | RRM2B or TXN or RRM1 or RRM2 | -
HMR_4570 | ADP + dGTP <=> ATP + dGDP | cytosol | 2.7.4.6 | NME1-NME2 or NME3 or NME4 or NME5 or NME7 or NME6 or NME1 or NME2 | -
HMR_4573 | dGDP + PEP => dGTP + pyruvate | cytosol | 2.7.1.40 | PKM or PKLR | -
HMR_4615 | GDP + thioredoxin => dGDP + H2O + oxidized thioredoxin | cytosol | 1.17.4.1 | RRM2B or TXN or RRM1 or RRM2 | -
HMR_4617 | CTP + thioredoxin => dCTP + H2O + oxidized thioredoxin | cytosol | 1.17.4.1 | RRM2B or TXN or RRM1 or RRM2 | -
HMR_4618 | thioredoxin + UTP => dUTP + H2O + oxidized thioredoxin | cytosol | 1.17.4.1 | RRM2B or TXN or RRM1 or RRM2 | -
HMR_4619 | CDP + thioredoxin => dCDP + H2O + oxidized thioredoxin | cytosol | 1.17.4.1 | RRM2B or TXN or RRM1 or RRM2 | -
HMR_4621 | thioredoxin + UDP => dUDP + H2O + oxidized thioredoxin | cytosol | 1.17.4.1 | RRM2B or TXN or RRM1 or RRM2 | -
HMR_4804 | 5-phosphoribosyl-4-carboxy-5-aminoimidazole <=> AIR + CO2 | cytosol | 4.1.1.21 | PAICS | -
HMR_4808 | ATP + glutamine + H2O + N-formyl-GAR => 5-phosphoribosylformylglycinamidine + ADP + glutamate + Pi | cytosol | 6.3.5.3 | PFAS | -
HMR_4802 | 5-phosphoribosylformylglycinamidine + ATP => ADP + AIR + Pi | cytosol | 6.3.3.1 | GART | -
HMR_4810 | 5-phosphoribosyl-4-carboxy-5-aminoimidazole + aspartate + ATP => ADP + Pi + SAICAR | cytosol | 6.3.2.6 | PAICS | -
HMR_4812 | AICAR + fumarate <=> SAICAR | cytosol | 4.3.2.2 | TNRC6B or ADSL | -
HMR_4814 | 10-formyl-THF + AICAR <=> FAICAR + THF | cytosol | 2.1.2.3 | ATIC | -
HMR_5301 | GTP + uridine => GDP + UMP | cytosol | 2.7.1.48 | UCK1 or UCK2 or UCKL1 | -
HMR_6603 | H2O2 + urate <=> alloxan + urea | extracellular | 1.11.1.7 | PRDX6 or EPX or PXDN or PXDNL or LPO | -
HMR_6609 | allantoin + H2O <=> allantoate | cytosol | 3.5.2.5 | - | -
HMR_6601 | allantoate + H2O => urea + ureidoglycolate | cytosol | 3.5.3.4 | ALLC | -
HMR_7144 | ADP-ribose + H2O => AMP + ribose-5-phosphate | cytosol | 3.6.1.13, 3.6.1.53 | TRPM2 or NUDT5 or ADPRM or NUDT9 | -
HMR_8755 | H2O + hypoxanthine + O2 => H2O2 + xanthine | peroxisome | 1.17.3.2 | XDH | -
HMR_4648 | H2O + NAD+ + xanthine => H+ + NADH + urate | peroxisome | 1.17.1.4 | XDH | -
HMR_4650 | H2O + O2 + xanthine => H2O2 + urate | peroxisome | 1.17.3.2 | XDH | -
HMR_4016 | ADP + GTP <=> ATP + GDP | cytosol | 2.7.4.6 | NME1-NME2 or NME3 or NME4 or NME5 or NME7 or NME6 or NME1 or NME2 | -
HMR_4018 | ADP + GTP <=> ATP + GDP | mitochondria | 2.7.4.6 | NME1-NME2 or NME3 or NME4 or NME5 or NME7 or NME6 or NME1 or NME2 | -
HMR_4420 | ADP + dATP => ATP + dADP | mitochondria | 2.7.4.6 | NME1-NME2 or NME3 or NME4 or NME5 or NME7 or NME6 or NME1 or NME2 | -
HMR_4572 | ADP + dGTP => ATP + dGDP | mitochondria | 2.7.4.6 | NME1-NME2 or NME3 or NME4 or NME5 or NME7 or NME6 or NME1 or NME2 | -